Reactions with no subsystem in an organism or community that the file does not name (part 89 of 115)
Subsystem of modelKMX_Insulin (edkerk/pcSecYeastSpecies), a genome-scale metabolic model of an organism or community that the file does not name. It holds 17127 reactions and 738 genes.

15330. r_KLMA_50073_peptide_translation
   631 ATP + 1262 H2O + 631 GTP + 20 Val-tRNA(Val) + 26 Ile-tRNA(Ile) + 27 Leu-tRNA(Leu) + 4 Trp-tRNA(Trp) + 8 Met-tRNA(Met) + 8 Cys-tRNA(Cys) + 6 His-tRNA(His) + 12 Tyr-tRNA(Tyr) + 18 Ala-tRNA(Ala) + 12 Asn-tRNA(Asn) + 18 Gln-tRNA(Gln) + 20 Gly-tRNA(Gly) + 20 Lys-tRNA(Lys) + 17 Phe-tRNA(Phe) + 11 Pro-tRNA(Pro) + 28 Ser-tRNA(Ser) + 17 Thr-tRNA(Thr) + 15 Asp-tRNA(Asp) + 13 s_0428 + 15 s_0748 -> 1262 H+ + 631 ADP + 1262 phosphate + 631 GDP + 20 tRNA(Val), cytoplasmic + 26 tRNA(Ile), cytoplasmic + 27 tRNA(Leu), cytoplasmic + 4 tRNA(Trp), cytoplasmic + 8 tRNA(Met), cytoplasmic + 8 tRNA(Cys), cytoplasmic + 6 tRNA(His), cytoplasmic + 12 tRNA(Tyr), cytoplasmic + 18 tRNA(Ala), cytoplasmic + 12 tRNA(Asn), cytoplasmic + 18 tRNA(Gln), cytoplasmic + 20 tRNA(Gly), cytoplasmic + 20 tRNA(Lys), cytoplasmic + 17 tRNA(Phe), cytoplasmic + 11 tRNA(Pro), cytoplasmic + 28 tRNA(Ser), cytoplasmic + 17 tRNA(Thr), cytoplasmic + 15 tRNA(Asp), cytoplasmic + KLMA 50073 peptide + 13 s_1583 + 15 s_1591  (cytoplasm)

15331. r_KLMA_50076_peptide_translation
   713 ATP + 1426 H2O + 713 GTP + 24 Val-tRNA(Val) + 21 Ile-tRNA(Ile) + 34 Leu-tRNA(Leu) + 4 Trp-tRNA(Trp) + 5 Met-tRNA(Met) + 5 Cys-tRNA(Cys) + 7 His-tRNA(His) + 14 Tyr-tRNA(Tyr) + 28 Ala-tRNA(Ala) + 17 Asn-tRNA(Asn) + 10 Gln-tRNA(Gln) + 33 Gly-tRNA(Gly) + 27 Lys-tRNA(Lys) + 11 Phe-tRNA(Phe) + 18 Pro-tRNA(Pro) + 23 Ser-tRNA(Ser) + 23 Thr-tRNA(Thr) + 21 Asp-tRNA(Asp) + 12 s_0428 + 19 s_0748 -> 1426 H+ + 713 ADP + 1426 phosphate + 713 GDP + 24 tRNA(Val), cytoplasmic + 21 tRNA(Ile), cytoplasmic + 34 tRNA(Leu), cytoplasmic + 4 tRNA(Trp), cytoplasmic + 5 tRNA(Met), cytoplasmic + 5 tRNA(Cys), cytoplasmic + 7 tRNA(His), cytoplasmic + 14 tRNA(Tyr), cytoplasmic + 28 tRNA(Ala), cytoplasmic + 17 tRNA(Asn), cytoplasmic + 10 tRNA(Gln), cytoplasmic + 33 tRNA(Gly), cytoplasmic + 27 tRNA(Lys), cytoplasmic + 11 tRNA(Phe), cytoplasmic + 18 tRNA(Pro), cytoplasmic + 23 tRNA(Ser), cytoplasmic + 23 tRNA(Thr), cytoplasmic + 21 tRNA(Asp), cytoplasmic + KLMA 50076 peptide + 12 s_1583 + 19 s_1591  (cytoplasm)

15332. r_KLMA_50082_peptide_translation
   593 ATP + 1186 H2O + 593 GTP + 15 Val-tRNA(Val) + 15 Ile-tRNA(Ile) + 27 Leu-tRNA(Leu) + 5 Trp-tRNA(Trp) + 5 Met-tRNA(Met) + 4 Cys-tRNA(Cys) + 9 His-tRNA(His) + 17 Tyr-tRNA(Tyr) + 18 Ala-tRNA(Ala) + 14 Asn-tRNA(Asn) + 8 Gln-tRNA(Gln) + 24 Gly-tRNA(Gly) + 27 Lys-tRNA(Lys) + 16 Phe-tRNA(Phe) + 15 Pro-tRNA(Pro) + 26 Ser-tRNA(Ser) + 15 Thr-tRNA(Thr) + 17 Asp-tRNA(Asp) + 2 s_0428 + 17 s_0748 -> 1186 H+ + 593 ADP + 1186 phosphate + 593 GDP + 15 tRNA(Val), cytoplasmic + 15 tRNA(Ile), cytoplasmic + 27 tRNA(Leu), cytoplasmic + 5 tRNA(Trp), cytoplasmic + 5 tRNA(Met), cytoplasmic + 4 tRNA(Cys), cytoplasmic + 9 tRNA(His), cytoplasmic + 17 tRNA(Tyr), cytoplasmic + 18 tRNA(Ala), cytoplasmic + 14 tRNA(Asn), cytoplasmic + 8 tRNA(Gln), cytoplasmic + 24 tRNA(Gly), cytoplasmic + 27 tRNA(Lys), cytoplasmic + 16 tRNA(Phe), cytoplasmic + 15 tRNA(Pro), cytoplasmic + 26 tRNA(Ser), cytoplasmic + 15 tRNA(Thr), cytoplasmic + 17 tRNA(Asp), cytoplasmic + KLMA 50082 peptide + 2 s_1583 + 17 s_1591  (cytoplasm)

15333. r_KLMA_50084_peptide_translation
   1741 ATP + 3482 H2O + 1741 GTP + 57 Val-tRNA(Val) + 60 Ile-tRNA(Ile) + 93 Leu-tRNA(Leu) + 16 Trp-tRNA(Trp) + 15 Met-tRNA(Met) + 12 Cys-tRNA(Cys) + 28 His-tRNA(His) + 29 Tyr-tRNA(Tyr) + 33 Ala-tRNA(Ala) + 43 Asn-tRNA(Asn) + 36 Gln-tRNA(Gln) + 53 Gly-tRNA(Gly) + 50 Lys-tRNA(Lys) + 30 Phe-tRNA(Phe) + 31 Pro-tRNA(Pro) + 94 Ser-tRNA(Ser) + 44 Thr-tRNA(Thr) + 57 Asp-tRNA(Asp) + 36 s_0428 + 53 s_0748 -> 3482 H+ + 1741 ADP + 3482 phosphate + 1741 GDP + 57 tRNA(Val), cytoplasmic + 60 tRNA(Ile), cytoplasmic + 93 tRNA(Leu), cytoplasmic + 16 tRNA(Trp), cytoplasmic + 15 tRNA(Met), cytoplasmic + 12 tRNA(Cys), cytoplasmic + 28 tRNA(His), cytoplasmic + 29 tRNA(Tyr), cytoplasmic + 33 tRNA(Ala), cytoplasmic + 43 tRNA(Asn), cytoplasmic + 36 tRNA(Gln), cytoplasmic + 53 tRNA(Gly), cytoplasmic + 50 tRNA(Lys), cytoplasmic + 30 tRNA(Phe), cytoplasmic + 31 tRNA(Pro), cytoplasmic + 94 tRNA(Ser), cytoplasmic + 44 tRNA(Thr), cytoplasmic + 57 tRNA(Asp), cytoplasmic + KLMA 50084 peptide + 36 s_1583 + 53 s_1591  (cytoplasm)

15334. r_KLMA_50087_peptide_translation
   971 ATP + 1942 H2O + 971 GTP + 35 Val-tRNA(Val) + 46 Ile-tRNA(Ile) + 63 Leu-tRNA(Leu) + 2 Trp-tRNA(Trp) + 7 Met-tRNA(Met) + 2 Cys-tRNA(Cys) + 5 His-tRNA(His) + 13 Tyr-tRNA(Tyr) + 52 Ala-tRNA(Ala) + 16 Asn-tRNA(Asn) + 21 Gln-tRNA(Gln) + 39 Gly-tRNA(Gly) + 21 Lys-tRNA(Lys) + 36 Phe-tRNA(Phe) + 20 Pro-tRNA(Pro) + 31 Ser-tRNA(Ser) + 29 Thr-tRNA(Thr) + 14 Asp-tRNA(Asp) + 14 s_0428 + 19 s_0748 -> 1942 H+ + 971 ADP + 1942 phosphate + 971 GDP + 35 tRNA(Val), cytoplasmic + 46 tRNA(Ile), cytoplasmic + 63 tRNA(Leu), cytoplasmic + 2 tRNA(Trp), cytoplasmic + 7 tRNA(Met), cytoplasmic + 2 tRNA(Cys), cytoplasmic + 5 tRNA(His), cytoplasmic + 13 tRNA(Tyr), cytoplasmic + 52 tRNA(Ala), cytoplasmic + 16 tRNA(Asn), cytoplasmic + 21 tRNA(Gln), cytoplasmic + 39 tRNA(Gly), cytoplasmic + 21 tRNA(Lys), cytoplasmic + 36 tRNA(Phe), cytoplasmic + 20 tRNA(Pro), cytoplasmic + 31 tRNA(Ser), cytoplasmic + 29 tRNA(Thr), cytoplasmic + 14 tRNA(Asp), cytoplasmic + KLMA 50087 peptide + 14 s_1583 + 19 s_1591  (cytoplasm)

15335. r_KLMA_50095_peptide_translation
   797 ATP + 1594 H2O + 797 GTP + 25 Val-tRNA(Val) + 25 Ile-tRNA(Ile) + 38 Leu-tRNA(Leu) + 4 Trp-tRNA(Trp) + 5 Met-tRNA(Met) + 5 Cys-tRNA(Cys) + 9 His-tRNA(His) + 17 Tyr-tRNA(Tyr) + 10 Ala-tRNA(Ala) + 33 Asn-tRNA(Asn) + 10 Gln-tRNA(Gln) + 23 Gly-tRNA(Gly) + 27 Lys-tRNA(Lys) + 23 Phe-tRNA(Phe) + 16 Pro-tRNA(Pro) + 34 Ser-tRNA(Ser) + 17 Thr-tRNA(Thr) + 25 Asp-tRNA(Asp) + 21 s_0428 + 31 s_0748 -> 1594 H+ + 797 ADP + 1594 phosphate + 797 GDP + 25 tRNA(Val), cytoplasmic + 25 tRNA(Ile), cytoplasmic + 38 tRNA(Leu), cytoplasmic + 4 tRNA(Trp), cytoplasmic + 5 tRNA(Met), cytoplasmic + 5 tRNA(Cys), cytoplasmic + 9 tRNA(His), cytoplasmic + 17 tRNA(Tyr), cytoplasmic + 10 tRNA(Ala), cytoplasmic + 33 tRNA(Asn), cytoplasmic + 10 tRNA(Gln), cytoplasmic + 23 tRNA(Gly), cytoplasmic + 27 tRNA(Lys), cytoplasmic + 23 tRNA(Phe), cytoplasmic + 16 tRNA(Pro), cytoplasmic + 34 tRNA(Ser), cytoplasmic + 17 tRNA(Thr), cytoplasmic + 25 tRNA(Asp), cytoplasmic + KLMA 50095 peptide + 21 s_1583 + 31 s_1591  (cytoplasm)

15336. r_KLMA_50104_peptide_translation
   1915 ATP + 3830 H2O + 1915 GTP + 76 Val-tRNA(Val) + 54 Ile-tRNA(Ile) + 71 Leu-tRNA(Leu) + 8 Trp-tRNA(Trp) + 13 Met-tRNA(Met) + 6 Cys-tRNA(Cys) + 20 His-tRNA(His) + 40 Tyr-tRNA(Tyr) + 58 Ala-tRNA(Ala) + 43 Asn-tRNA(Asn) + 25 Gln-tRNA(Gln) + 80 Gly-tRNA(Gly) + 86 Lys-tRNA(Lys) + 46 Phe-tRNA(Phe) + 32 Pro-tRNA(Pro) + 59 Ser-tRNA(Ser) + 48 Thr-tRNA(Thr) + 74 Asp-tRNA(Asp) + 38 s_0428 + 80 s_0748 -> 3830 H+ + 1915 ADP + 3830 phosphate + 1915 GDP + 76 tRNA(Val), cytoplasmic + 54 tRNA(Ile), cytoplasmic + 71 tRNA(Leu), cytoplasmic + 8 tRNA(Trp), cytoplasmic + 13 tRNA(Met), cytoplasmic + 6 tRNA(Cys), cytoplasmic + 20 tRNA(His), cytoplasmic + 40 tRNA(Tyr), cytoplasmic + 58 tRNA(Ala), cytoplasmic + 43 tRNA(Asn), cytoplasmic + 25 tRNA(Gln), cytoplasmic + 80 tRNA(Gly), cytoplasmic + 86 tRNA(Lys), cytoplasmic + 46 tRNA(Phe), cytoplasmic + 32 tRNA(Pro), cytoplasmic + 59 tRNA(Ser), cytoplasmic + 48 tRNA(Thr), cytoplasmic + 74 tRNA(Asp), cytoplasmic + KLMA 50104 peptide + 38 s_1583 + 80 s_1591  (cytoplasm)

15337. r_KLMA_50112_peptide_translation
   223 ATP + 446 H2O + 223 GTP + 10 Val-tRNA(Val) + 11 Ile-tRNA(Ile) + 8 Leu-tRNA(Leu) + 2 Trp-tRNA(Trp) + 6 Met-tRNA(Met) + Cys-tRNA(Cys) + His-tRNA(His) + 2 Tyr-tRNA(Tyr) + 11 Ala-tRNA(Ala) + 5 Asn-tRNA(Asn) + 3 Gln-tRNA(Gln) + 3 Gly-tRNA(Gly) + 8 Lys-tRNA(Lys) + 2 Phe-tRNA(Phe) + 4 Pro-tRNA(Pro) + 8 Ser-tRNA(Ser) + 3 Thr-tRNA(Thr) + 9 Asp-tRNA(Asp) + 8 s_0428 + 6 s_0748 -> 446 H+ + 223 ADP + 446 phosphate + 223 GDP + 10 tRNA(Val), cytoplasmic + 11 tRNA(Ile), cytoplasmic + 8 tRNA(Leu), cytoplasmic + 2 tRNA(Trp), cytoplasmic + 6 tRNA(Met), cytoplasmic + tRNA(Cys), cytoplasmic + tRNA(His), cytoplasmic + 2 tRNA(Tyr), cytoplasmic + 11 tRNA(Ala), cytoplasmic + 5 tRNA(Asn), cytoplasmic + 3 tRNA(Gln), cytoplasmic + 3 tRNA(Gly), cytoplasmic + 8 tRNA(Lys), cytoplasmic + 2 tRNA(Phe), cytoplasmic + 4 tRNA(Pro), cytoplasmic + 8 tRNA(Ser), cytoplasmic + 3 tRNA(Thr), cytoplasmic + 9 tRNA(Asp), cytoplasmic + KLMA 50112 peptide + 8 s_1583 + 6 s_1591  (cytoplasm)

15338. r_KLMA_50113_peptide_translation
   3107 ATP + 6214 H2O + 3107 GTP + 98 Val-tRNA(Val) + 115 Ile-tRNA(Ile) + 163 Leu-tRNA(Leu) + 17 Trp-tRNA(Trp) + 25 Met-tRNA(Met) + 13 Cys-tRNA(Cys) + 31 His-tRNA(His) + 57 Tyr-tRNA(Tyr) + 89 Ala-tRNA(Ala) + 87 Asn-tRNA(Asn) + 74 Gln-tRNA(Gln) + 58 Gly-tRNA(Gly) + 125 Lys-tRNA(Lys) + 59 Phe-tRNA(Phe) + 46 Pro-tRNA(Pro) + 123 Ser-tRNA(Ser) + 78 Thr-tRNA(Thr) + 74 Asp-tRNA(Asp) + 75 s_0428 + 146 s_0748 -> 6214 H+ + 3107 ADP + 6214 phosphate + 3107 GDP + 98 tRNA(Val), cytoplasmic + 115 tRNA(Ile), cytoplasmic + 163 tRNA(Leu), cytoplasmic + 17 tRNA(Trp), cytoplasmic + 25 tRNA(Met), cytoplasmic + 13 tRNA(Cys), cytoplasmic + 31 tRNA(His), cytoplasmic + 57 tRNA(Tyr), cytoplasmic + 89 tRNA(Ala), cytoplasmic + 87 tRNA(Asn), cytoplasmic + 74 tRNA(Gln), cytoplasmic + 58 tRNA(Gly), cytoplasmic + 125 tRNA(Lys), cytoplasmic + 59 tRNA(Phe), cytoplasmic + 46 tRNA(Pro), cytoplasmic + 123 tRNA(Ser), cytoplasmic + 78 tRNA(Thr), cytoplasmic + 74 tRNA(Asp), cytoplasmic + KLMA 50113 peptide + 75 s_1583 + 146 s_1591  (cytoplasm)

15339. r_KLMA_50117_peptide_translation
   897 ATP + 1794 H2O + 897 GTP + 38 Val-tRNA(Val) + 36 Ile-tRNA(Ile) + 44 Leu-tRNA(Leu) + 3 Trp-tRNA(Trp) + 4 Met-tRNA(Met) + 3 Cys-tRNA(Cys) + 13 His-tRNA(His) + 12 Tyr-tRNA(Tyr) + 37 Ala-tRNA(Ala) + 27 Asn-tRNA(Asn) + 11 Gln-tRNA(Gln) + 28 Gly-tRNA(Gly) + 33 Lys-tRNA(Lys) + 13 Phe-tRNA(Phe) + 9 Pro-tRNA(Pro) + 40 Ser-tRNA(Ser) + 21 Thr-tRNA(Thr) + 32 Asp-tRNA(Asp) + 14 s_0428 + 30 s_0748 -> 1794 H+ + 897 ADP + 1794 phosphate + 897 GDP + 38 tRNA(Val), cytoplasmic + 36 tRNA(Ile), cytoplasmic + 44 tRNA(Leu), cytoplasmic + 3 tRNA(Trp), cytoplasmic + 4 tRNA(Met), cytoplasmic + 3 tRNA(Cys), cytoplasmic + 13 tRNA(His), cytoplasmic + 12 tRNA(Tyr), cytoplasmic + 37 tRNA(Ala), cytoplasmic + 27 tRNA(Asn), cytoplasmic + 11 tRNA(Gln), cytoplasmic + 28 tRNA(Gly), cytoplasmic + 33 tRNA(Lys), cytoplasmic + 13 tRNA(Phe), cytoplasmic + 9 tRNA(Pro), cytoplasmic + 40 tRNA(Ser), cytoplasmic + 21 tRNA(Thr), cytoplasmic + 32 tRNA(Asp), cytoplasmic + KLMA 50117 peptide + 14 s_1583 + 30 s_1591  (cytoplasm)

15340. r_KLMA_50118_peptide_translation
   2655 ATP + 5310 H2O + 2655 GTP + 82 Val-tRNA(Val) + 98 Ile-tRNA(Ile) + 125 Leu-tRNA(Leu) + 16 Trp-tRNA(Trp) + 37 Met-tRNA(Met) + 13 Cys-tRNA(Cys) + 27 His-tRNA(His) + 52 Tyr-tRNA(Tyr) + 82 Ala-tRNA(Ala) + 66 Asn-tRNA(Asn) + 49 Gln-tRNA(Gln) + 80 Gly-tRNA(Gly) + 65 Lys-tRNA(Lys) + 77 Phe-tRNA(Phe) + 46 Pro-tRNA(Pro) + 104 Ser-tRNA(Ser) + 90 Thr-tRNA(Thr) + 76 Asp-tRNA(Asp) + 59 s_0428 + 83 s_0748 -> 5310 H+ + 2655 ADP + 5310 phosphate + 2655 GDP + 82 tRNA(Val), cytoplasmic + 98 tRNA(Ile), cytoplasmic + 125 tRNA(Leu), cytoplasmic + 16 tRNA(Trp), cytoplasmic + 37 tRNA(Met), cytoplasmic + 13 tRNA(Cys), cytoplasmic + 27 tRNA(His), cytoplasmic + 52 tRNA(Tyr), cytoplasmic + 82 tRNA(Ala), cytoplasmic + 66 tRNA(Asn), cytoplasmic + 49 tRNA(Gln), cytoplasmic + 80 tRNA(Gly), cytoplasmic + 65 tRNA(Lys), cytoplasmic + 77 tRNA(Phe), cytoplasmic + 46 tRNA(Pro), cytoplasmic + 104 tRNA(Ser), cytoplasmic + 90 tRNA(Thr), cytoplasmic + 76 tRNA(Asp), cytoplasmic + KLMA 50118 peptide + 59 s_1583 + 83 s_1591  (cytoplasm)

15341. r_KLMA_50121_peptide_translation
   1055 ATP + 2110 H2O + 1055 GTP + 43 Val-tRNA(Val) + 41 Ile-tRNA(Ile) + 57 Leu-tRNA(Leu) + 10 Trp-tRNA(Trp) + 27 Met-tRNA(Met) + 12 Cys-tRNA(Cys) + 8 His-tRNA(His) + 26 Tyr-tRNA(Tyr) + 36 Ala-tRNA(Ala) + 24 Asn-tRNA(Asn) + 11 Gln-tRNA(Gln) + 39 Gly-tRNA(Gly) + 37 Lys-tRNA(Lys) + 29 Phe-tRNA(Phe) + 17 Pro-tRNA(Pro) + 35 Ser-tRNA(Ser) + 20 Thr-tRNA(Thr) + 19 Asp-tRNA(Asp) + 13 s_0428 + 23 s_0748 -> 2110 H+ + 1055 ADP + 2110 phosphate + 1055 GDP + 43 tRNA(Val), cytoplasmic + 41 tRNA(Ile), cytoplasmic + 57 tRNA(Leu), cytoplasmic + 10 tRNA(Trp), cytoplasmic + 27 tRNA(Met), cytoplasmic + 12 tRNA(Cys), cytoplasmic + 8 tRNA(His), cytoplasmic + 26 tRNA(Tyr), cytoplasmic + 36 tRNA(Ala), cytoplasmic + 24 tRNA(Asn), cytoplasmic + 11 tRNA(Gln), cytoplasmic + 39 tRNA(Gly), cytoplasmic + 37 tRNA(Lys), cytoplasmic + 29 tRNA(Phe), cytoplasmic + 17 tRNA(Pro), cytoplasmic + 35 tRNA(Ser), cytoplasmic + 20 tRNA(Thr), cytoplasmic + 19 tRNA(Asp), cytoplasmic + KLMA 50121 peptide + 13 s_1583 + 23 s_1591  (cytoplasm)

15342. r_KLMA_50129_peptide_translation
   1637 ATP + 3274 H2O + 1637 GTP + 36 Val-tRNA(Val) + 42 Ile-tRNA(Ile) + 73 Leu-tRNA(Leu) + 4 Trp-tRNA(Trp) + 24 Met-tRNA(Met) + 4 Cys-tRNA(Cys) + 42 His-tRNA(His) + 31 Tyr-tRNA(Tyr) + 44 Ala-tRNA(Ala) + 44 Asn-tRNA(Asn) + 39 Gln-tRNA(Gln) + 56 Gly-tRNA(Gly) + 54 Lys-tRNA(Lys) + 24 Phe-tRNA(Phe) + 42 Pro-tRNA(Pro) + 78 Ser-tRNA(Ser) + 48 Thr-tRNA(Thr) + 53 Asp-tRNA(Asp) + 49 s_0428 + 31 s_0748 -> 3274 H+ + 1637 ADP + 3274 phosphate + 1637 GDP + 36 tRNA(Val), cytoplasmic + 42 tRNA(Ile), cytoplasmic + 73 tRNA(Leu), cytoplasmic + 4 tRNA(Trp), cytoplasmic + 24 tRNA(Met), cytoplasmic + 4 tRNA(Cys), cytoplasmic + 42 tRNA(His), cytoplasmic + 31 tRNA(Tyr), cytoplasmic + 44 tRNA(Ala), cytoplasmic + 44 tRNA(Asn), cytoplasmic + 39 tRNA(Gln), cytoplasmic + 56 tRNA(Gly), cytoplasmic + 54 tRNA(Lys), cytoplasmic + 24 tRNA(Phe), cytoplasmic + 42 tRNA(Pro), cytoplasmic + 78 tRNA(Ser), cytoplasmic + 48 tRNA(Thr), cytoplasmic + 53 tRNA(Asp), cytoplasmic + KLMA 50129 peptide + 49 s_1583 + 31 s_1591  (cytoplasm)

15343. r_KLMA_50139_peptide_translation
   1175 ATP + 2350 H2O + 1175 GTP + 31 Val-tRNA(Val) + 56 Ile-tRNA(Ile) + 72 Leu-tRNA(Leu) + 9 Trp-tRNA(Trp) + 17 Met-tRNA(Met) + 10 Cys-tRNA(Cys) + 7 His-tRNA(His) + 21 Tyr-tRNA(Tyr) + 41 Ala-tRNA(Ala) + 19 Asn-tRNA(Asn) + 11 Gln-tRNA(Gln) + 50 Gly-tRNA(Gly) + 25 Lys-tRNA(Lys) + 41 Phe-tRNA(Phe) + 17 Pro-tRNA(Pro) + 64 Ser-tRNA(Ser) + 32 Thr-tRNA(Thr) + 14 Asp-tRNA(Asp) + 23 s_0428 + 27 s_0748 -> 2350 H+ + 1175 ADP + 2350 phosphate + 1175 GDP + 31 tRNA(Val), cytoplasmic + 56 tRNA(Ile), cytoplasmic + 72 tRNA(Leu), cytoplasmic + 9 tRNA(Trp), cytoplasmic + 17 tRNA(Met), cytoplasmic + 10 tRNA(Cys), cytoplasmic + 7 tRNA(His), cytoplasmic + 21 tRNA(Tyr), cytoplasmic + 41 tRNA(Ala), cytoplasmic + 19 tRNA(Asn), cytoplasmic + 11 tRNA(Gln), cytoplasmic + 50 tRNA(Gly), cytoplasmic + 25 tRNA(Lys), cytoplasmic + 41 tRNA(Phe), cytoplasmic + 17 tRNA(Pro), cytoplasmic + 64 tRNA(Ser), cytoplasmic + 32 tRNA(Thr), cytoplasmic + 14 tRNA(Asp), cytoplasmic + KLMA 50139 peptide + 23 s_1583 + 27 s_1591  (cytoplasm)

15344. r_KLMA_50144_peptide_translation
   463 ATP + 926 H2O + 463 GTP + 17 Val-tRNA(Val) + 18 Ile-tRNA(Ile) + 27 Leu-tRNA(Leu) + 2 Trp-tRNA(Trp) + 6 Met-tRNA(Met) + 5 Cys-tRNA(Cys) + 5 His-tRNA(His) + 7 Tyr-tRNA(Tyr) + 11 Ala-tRNA(Ala) + 7 Asn-tRNA(Asn) + 16 Gln-tRNA(Gln) + 16 Gly-tRNA(Gly) + 16 Lys-tRNA(Lys) + 9 Phe-tRNA(Phe) + 4 Pro-tRNA(Pro) + 16 Ser-tRNA(Ser) + 10 Thr-tRNA(Thr) + 11 Asp-tRNA(Asp) + 13 s_0428 + 15 s_0748 -> 926 H+ + 463 ADP + 926 phosphate + 463 GDP + 17 tRNA(Val), cytoplasmic + 18 tRNA(Ile), cytoplasmic + 27 tRNA(Leu), cytoplasmic + 2 tRNA(Trp), cytoplasmic + 6 tRNA(Met), cytoplasmic + 5 tRNA(Cys), cytoplasmic + 5 tRNA(His), cytoplasmic + 7 tRNA(Tyr), cytoplasmic + 11 tRNA(Ala), cytoplasmic + 7 tRNA(Asn), cytoplasmic + 16 tRNA(Gln), cytoplasmic + 16 tRNA(Gly), cytoplasmic + 16 tRNA(Lys), cytoplasmic + 9 tRNA(Phe), cytoplasmic + 4 tRNA(Pro), cytoplasmic + 16 tRNA(Ser), cytoplasmic + 10 tRNA(Thr), cytoplasmic + 11 tRNA(Asp), cytoplasmic + KLMA 50144 peptide + 13 s_1583 + 15 s_1591  (cytoplasm)

15345. r_KLMA_50151_peptide_translation
   957 ATP + 1914 H2O + 957 GTP + 20 Val-tRNA(Val) + 25 Ile-tRNA(Ile) + 51 Leu-tRNA(Leu) + 9 Trp-tRNA(Trp) + 15 Met-tRNA(Met) + 10 Cys-tRNA(Cys) + 8 His-tRNA(His) + 17 Tyr-tRNA(Tyr) + 20 Ala-tRNA(Ala) + 19 Asn-tRNA(Asn) + 24 Gln-tRNA(Gln) + 32 Gly-tRNA(Gly) + 34 Lys-tRNA(Lys) + 24 Phe-tRNA(Phe) + 24 Pro-tRNA(Pro) + 44 Ser-tRNA(Ser) + 26 Thr-tRNA(Thr) + 35 Asp-tRNA(Asp) + 17 s_0428 + 24 s_0748 -> 1914 H+ + 957 ADP + 1914 phosphate + 957 GDP + 20 tRNA(Val), cytoplasmic + 25 tRNA(Ile), cytoplasmic + 51 tRNA(Leu), cytoplasmic + 9 tRNA(Trp), cytoplasmic + 15 tRNA(Met), cytoplasmic + 10 tRNA(Cys), cytoplasmic + 8 tRNA(His), cytoplasmic + 17 tRNA(Tyr), cytoplasmic + 20 tRNA(Ala), cytoplasmic + 19 tRNA(Asn), cytoplasmic + 24 tRNA(Gln), cytoplasmic + 32 tRNA(Gly), cytoplasmic + 34 tRNA(Lys), cytoplasmic + 24 tRNA(Phe), cytoplasmic + 24 tRNA(Pro), cytoplasmic + 44 tRNA(Ser), cytoplasmic + 26 tRNA(Thr), cytoplasmic + 35 tRNA(Asp), cytoplasmic + KLMA 50151 peptide + 17 s_1583 + 24 s_1591  (cytoplasm)

15346. r_KLMA_50154_peptide_translation
   1571 ATP + 3142 H2O + 1571 GTP + 50 Val-tRNA(Val) + 55 Ile-tRNA(Ile) + 55 Leu-tRNA(Leu) + 9 Trp-tRNA(Trp) + 18 Met-tRNA(Met) + 11 Cys-tRNA(Cys) + 22 His-tRNA(His) + 14 Tyr-tRNA(Tyr) + 67 Ala-tRNA(Ala) + 21 Asn-tRNA(Asn) + 28 Gln-tRNA(Gln) + 61 Gly-tRNA(Gly) + 58 Lys-tRNA(Lys) + 32 Phe-tRNA(Phe) + 44 Pro-tRNA(Pro) + 50 Ser-tRNA(Ser) + 45 Thr-tRNA(Thr) + 58 Asp-tRNA(Asp) + 32 s_0428 + 55 s_0748 -> 3142 H+ + 1571 ADP + 3142 phosphate + 1571 GDP + 50 tRNA(Val), cytoplasmic + 55 tRNA(Ile), cytoplasmic + 55 tRNA(Leu), cytoplasmic + 9 tRNA(Trp), cytoplasmic + 18 tRNA(Met), cytoplasmic + 11 tRNA(Cys), cytoplasmic + 22 tRNA(His), cytoplasmic + 14 tRNA(Tyr), cytoplasmic + 67 tRNA(Ala), cytoplasmic + 21 tRNA(Asn), cytoplasmic + 28 tRNA(Gln), cytoplasmic + 61 tRNA(Gly), cytoplasmic + 58 tRNA(Lys), cytoplasmic + 32 tRNA(Phe), cytoplasmic + 44 tRNA(Pro), cytoplasmic + 50 tRNA(Ser), cytoplasmic + 45 tRNA(Thr), cytoplasmic + 58 tRNA(Asp), cytoplasmic + KLMA 50154 peptide + 32 s_1583 + 55 s_1591  (cytoplasm)

15347. r_KLMA_50161_peptide_translation
   1179 ATP + 2358 H2O + 1179 GTP + 60 Val-tRNA(Val) + 30 Ile-tRNA(Ile) + 51 Leu-tRNA(Leu) + Trp-tRNA(Trp) + 9 Met-tRNA(Met) + 8 Cys-tRNA(Cys) + 14 His-tRNA(His) + 12 Tyr-tRNA(Tyr) + 51 Ala-tRNA(Ala) + 24 Asn-tRNA(Asn) + 12 Gln-tRNA(Gln) + 55 Gly-tRNA(Gly) + 48 Lys-tRNA(Lys) + 26 Phe-tRNA(Phe) + 20 Pro-tRNA(Pro) + 43 Ser-tRNA(Ser) + 28 Thr-tRNA(Thr) + 38 Asp-tRNA(Asp) + 16 s_0428 + 43 s_0748 -> 2358 H+ + 1179 ADP + 2358 phosphate + 1179 GDP + 60 tRNA(Val), cytoplasmic + 30 tRNA(Ile), cytoplasmic + 51 tRNA(Leu), cytoplasmic + tRNA(Trp), cytoplasmic + 9 tRNA(Met), cytoplasmic + 8 tRNA(Cys), cytoplasmic + 14 tRNA(His), cytoplasmic + 12 tRNA(Tyr), cytoplasmic + 51 tRNA(Ala), cytoplasmic + 24 tRNA(Asn), cytoplasmic + 12 tRNA(Gln), cytoplasmic + 55 tRNA(Gly), cytoplasmic + 48 tRNA(Lys), cytoplasmic + 26 tRNA(Phe), cytoplasmic + 20 tRNA(Pro), cytoplasmic + 43 tRNA(Ser), cytoplasmic + 28 tRNA(Thr), cytoplasmic + 38 tRNA(Asp), cytoplasmic + KLMA 50161 peptide + 16 s_1583 + 43 s_1591  (cytoplasm)

15348. r_KLMA_50177_peptide_translation
   2961 ATP + 5922 H2O + 2961 GTP + 85 Val-tRNA(Val) + 98 Ile-tRNA(Ile) + 154 Leu-tRNA(Leu) + 14 Trp-tRNA(Trp) + 27 Met-tRNA(Met) + 11 Cys-tRNA(Cys) + 32 His-tRNA(His) + 49 Tyr-tRNA(Tyr) + 56 Ala-tRNA(Ala) + 102 Asn-tRNA(Asn) + 54 Gln-tRNA(Gln) + 80 Gly-tRNA(Gly) + 82 Lys-tRNA(Lys) + 71 Phe-tRNA(Phe) + 66 Pro-tRNA(Pro) + 164 Ser-tRNA(Ser) + 97 Thr-tRNA(Thr) + 75 Asp-tRNA(Asp) + 78 s_0428 + 85 s_0748 -> 5922 H+ + 2961 ADP + 5922 phosphate + 2961 GDP + 85 tRNA(Val), cytoplasmic + 98 tRNA(Ile), cytoplasmic + 154 tRNA(Leu), cytoplasmic + 14 tRNA(Trp), cytoplasmic + 27 tRNA(Met), cytoplasmic + 11 tRNA(Cys), cytoplasmic + 32 tRNA(His), cytoplasmic + 49 tRNA(Tyr), cytoplasmic + 56 tRNA(Ala), cytoplasmic + 102 tRNA(Asn), cytoplasmic + 54 tRNA(Gln), cytoplasmic + 80 tRNA(Gly), cytoplasmic + 82 tRNA(Lys), cytoplasmic + 71 tRNA(Phe), cytoplasmic + 66 tRNA(Pro), cytoplasmic + 164 tRNA(Ser), cytoplasmic + 97 tRNA(Thr), cytoplasmic + 75 tRNA(Asp), cytoplasmic + KLMA 50177 peptide + 78 s_1583 + 85 s_1591  (cytoplasm)

15349. r_KLMA_50178_peptide_translation
   877 ATP + 1754 H2O + 877 GTP + 30 Val-tRNA(Val) + 30 Ile-tRNA(Ile) + 44 Leu-tRNA(Leu) + 3 Trp-tRNA(Trp) + 6 Met-tRNA(Met) + 10 Cys-tRNA(Cys) + 14 His-tRNA(His) + 12 Tyr-tRNA(Tyr) + 39 Ala-tRNA(Ala) + 20 Asn-tRNA(Asn) + 15 Gln-tRNA(Gln) + 34 Gly-tRNA(Gly) + 26 Lys-tRNA(Lys) + 17 Phe-tRNA(Phe) + 21 Pro-tRNA(Pro) + 32 Ser-tRNA(Ser) + 17 Thr-tRNA(Thr) + 18 Asp-tRNA(Asp) + 17 s_0428 + 33 s_0748 -> 1754 H+ + 877 ADP + 1754 phosphate + 877 GDP + 30 tRNA(Val), cytoplasmic + 30 tRNA(Ile), cytoplasmic + 44 tRNA(Leu), cytoplasmic + 3 tRNA(Trp), cytoplasmic + 6 tRNA(Met), cytoplasmic + 10 tRNA(Cys), cytoplasmic + 14 tRNA(His), cytoplasmic + 12 tRNA(Tyr), cytoplasmic + 39 tRNA(Ala), cytoplasmic + 20 tRNA(Asn), cytoplasmic + 15 tRNA(Gln), cytoplasmic + 34 tRNA(Gly), cytoplasmic + 26 tRNA(Lys), cytoplasmic + 17 tRNA(Phe), cytoplasmic + 21 tRNA(Pro), cytoplasmic + 32 tRNA(Ser), cytoplasmic + 17 tRNA(Thr), cytoplasmic + 18 tRNA(Asp), cytoplasmic + KLMA 50178 peptide + 17 s_1583 + 33 s_1591  (cytoplasm)

15350. r_KLMA_50183_peptide_translation
   771 ATP + 1542 H2O + 771 GTP + 35 Val-tRNA(Val) + 23 Ile-tRNA(Ile) + 32 Leu-tRNA(Leu) + 14 Met-tRNA(Met) + 5 Cys-tRNA(Cys) + 5 His-tRNA(His) + 12 Tyr-tRNA(Tyr) + 30 Ala-tRNA(Ala) + 14 Asn-tRNA(Asn) + 14 Gln-tRNA(Gln) + 41 Gly-tRNA(Gly) + 28 Lys-tRNA(Lys) + 11 Phe-tRNA(Phe) + 9 Pro-tRNA(Pro) + 28 Ser-tRNA(Ser) + 24 Thr-tRNA(Thr) + 21 Asp-tRNA(Asp) + 15 s_0428 + 24 s_0748 -> 1542 H+ + 771 ADP + 1542 phosphate + 771 GDP + 35 tRNA(Val), cytoplasmic + 23 tRNA(Ile), cytoplasmic + 32 tRNA(Leu), cytoplasmic + 14 tRNA(Met), cytoplasmic + 5 tRNA(Cys), cytoplasmic + 5 tRNA(His), cytoplasmic + 12 tRNA(Tyr), cytoplasmic + 30 tRNA(Ala), cytoplasmic + 14 tRNA(Asn), cytoplasmic + 14 tRNA(Gln), cytoplasmic + 41 tRNA(Gly), cytoplasmic + 28 tRNA(Lys), cytoplasmic + 11 tRNA(Phe), cytoplasmic + 9 tRNA(Pro), cytoplasmic + 28 tRNA(Ser), cytoplasmic + 24 tRNA(Thr), cytoplasmic + 21 tRNA(Asp), cytoplasmic + KLMA 50183 peptide + 15 s_1583 + 24 s_1591  (cytoplasm)

15351. r_KLMA_50192_peptide_translation
   465 ATP + 930 H2O + 465 GTP + 17 Val-tRNA(Val) + 23 Ile-tRNA(Ile) + 26 Leu-tRNA(Leu) + 6 Trp-tRNA(Trp) + 5 Met-tRNA(Met) + 4 Cys-tRNA(Cys) + 5 His-tRNA(His) + 11 Tyr-tRNA(Tyr) + 12 Ala-tRNA(Ala) + 6 Asn-tRNA(Asn) + 7 Gln-tRNA(Gln) + 17 Gly-tRNA(Gly) + 13 Lys-tRNA(Lys) + 19 Phe-tRNA(Phe) + 7 Pro-tRNA(Pro) + 17 Ser-tRNA(Ser) + 8 Thr-tRNA(Thr) + 11 Asp-tRNA(Asp) + 10 s_0428 + 8 s_0748 -> 930 H+ + 465 ADP + 930 phosphate + 465 GDP + 17 tRNA(Val), cytoplasmic + 23 tRNA(Ile), cytoplasmic + 26 tRNA(Leu), cytoplasmic + 6 tRNA(Trp), cytoplasmic + 5 tRNA(Met), cytoplasmic + 4 tRNA(Cys), cytoplasmic + 5 tRNA(His), cytoplasmic + 11 tRNA(Tyr), cytoplasmic + 12 tRNA(Ala), cytoplasmic + 6 tRNA(Asn), cytoplasmic + 7 tRNA(Gln), cytoplasmic + 17 tRNA(Gly), cytoplasmic + 13 tRNA(Lys), cytoplasmic + 19 tRNA(Phe), cytoplasmic + 7 tRNA(Pro), cytoplasmic + 17 tRNA(Ser), cytoplasmic + 8 tRNA(Thr), cytoplasmic + 11 tRNA(Asp), cytoplasmic + KLMA 50192 peptide + 10 s_1583 + 8 s_1591  (cytoplasm)

15352. r_KLMA_50193_peptide_translation
   1109 ATP + 2218 H2O + 1109 GTP + 37 Val-tRNA(Val) + 30 Ile-tRNA(Ile) + 51 Leu-tRNA(Leu) + 5 Trp-tRNA(Trp) + 16 Met-tRNA(Met) + 6 Cys-tRNA(Cys) + 10 His-tRNA(His) + 25 Tyr-tRNA(Tyr) + 26 Ala-tRNA(Ala) + 22 Asn-tRNA(Asn) + 14 Gln-tRNA(Gln) + 29 Gly-tRNA(Gly) + 41 Lys-tRNA(Lys) + 23 Phe-tRNA(Phe) + 21 Pro-tRNA(Pro) + 46 Ser-tRNA(Ser) + 30 Thr-tRNA(Thr) + 39 Asp-tRNA(Asp) + 39 s_0428 + 44 s_0748 -> 2218 H+ + 1109 ADP + 2218 phosphate + 1109 GDP + 37 tRNA(Val), cytoplasmic + 30 tRNA(Ile), cytoplasmic + 51 tRNA(Leu), cytoplasmic + 5 tRNA(Trp), cytoplasmic + 16 tRNA(Met), cytoplasmic + 6 tRNA(Cys), cytoplasmic + 10 tRNA(His), cytoplasmic + 25 tRNA(Tyr), cytoplasmic + 26 tRNA(Ala), cytoplasmic + 22 tRNA(Asn), cytoplasmic + 14 tRNA(Gln), cytoplasmic + 29 tRNA(Gly), cytoplasmic + 41 tRNA(Lys), cytoplasmic + 23 tRNA(Phe), cytoplasmic + 21 tRNA(Pro), cytoplasmic + 46 tRNA(Ser), cytoplasmic + 30 tRNA(Thr), cytoplasmic + 39 tRNA(Asp), cytoplasmic + KLMA 50193 peptide + 39 s_1583 + 44 s_1591  (cytoplasm)

15353. r_KLMA_50195_peptide_translation
   479 ATP + 958 H2O + 479 GTP + 14 Val-tRNA(Val) + 17 Ile-tRNA(Ile) + 16 Leu-tRNA(Leu) + 3 Trp-tRNA(Trp) + 6 Met-tRNA(Met) + Cys-tRNA(Cys) + 7 His-tRNA(His) + 7 Tyr-tRNA(Tyr) + 12 Ala-tRNA(Ala) + 14 Asn-tRNA(Asn) + 9 Gln-tRNA(Gln) + 13 Gly-tRNA(Gly) + 24 Lys-tRNA(Lys) + 14 Phe-tRNA(Phe) + 11 Pro-tRNA(Pro) + 18 Ser-tRNA(Ser) + 19 Thr-tRNA(Thr) + 9 Asp-tRNA(Asp) + 14 s_0428 + 11 s_0748 -> 958 H+ + 479 ADP + 958 phosphate + 479 GDP + 14 tRNA(Val), cytoplasmic + 17 tRNA(Ile), cytoplasmic + 16 tRNA(Leu), cytoplasmic + 3 tRNA(Trp), cytoplasmic + 6 tRNA(Met), cytoplasmic + tRNA(Cys), cytoplasmic + 7 tRNA(His), cytoplasmic + 7 tRNA(Tyr), cytoplasmic + 12 tRNA(Ala), cytoplasmic + 14 tRNA(Asn), cytoplasmic + 9 tRNA(Gln), cytoplasmic + 13 tRNA(Gly), cytoplasmic + 24 tRNA(Lys), cytoplasmic + 14 tRNA(Phe), cytoplasmic + 11 tRNA(Pro), cytoplasmic + 18 tRNA(Ser), cytoplasmic + 19 tRNA(Thr), cytoplasmic + 9 tRNA(Asp), cytoplasmic + KLMA 50195 peptide + 14 s_1583 + 11 s_1591  (cytoplasm)

15354. r_KLMA_50197_peptide_translation
   3787 ATP + 7574 H2O + 3787 GTP + 93 Val-tRNA(Val) + 131 Ile-tRNA(Ile) + 174 Leu-tRNA(Leu) + 35 Trp-tRNA(Trp) + 63 Met-tRNA(Met) + 29 Cys-tRNA(Cys) + 37 His-tRNA(His) + 105 Tyr-tRNA(Tyr) + 135 Ala-tRNA(Ala) + 79 Asn-tRNA(Asn) + 83 Gln-tRNA(Gln) + 125 Gly-tRNA(Gly) + 84 Lys-tRNA(Lys) + 120 Phe-tRNA(Phe) + 87 Pro-tRNA(Pro) + 123 Ser-tRNA(Ser) + 94 Thr-tRNA(Thr) + 94 Asp-tRNA(Asp) + 109 s_0428 + 93 s_0748 -> 7574 H+ + 3787 ADP + 7574 phosphate + 3787 GDP + 93 tRNA(Val), cytoplasmic + 131 tRNA(Ile), cytoplasmic + 174 tRNA(Leu), cytoplasmic + 35 tRNA(Trp), cytoplasmic + 63 tRNA(Met), cytoplasmic + 29 tRNA(Cys), cytoplasmic + 37 tRNA(His), cytoplasmic + 105 tRNA(Tyr), cytoplasmic + 135 tRNA(Ala), cytoplasmic + 79 tRNA(Asn), cytoplasmic + 83 tRNA(Gln), cytoplasmic + 125 tRNA(Gly), cytoplasmic + 84 tRNA(Lys), cytoplasmic + 120 tRNA(Phe), cytoplasmic + 87 tRNA(Pro), cytoplasmic + 123 tRNA(Ser), cytoplasmic + 94 tRNA(Thr), cytoplasmic + 94 tRNA(Asp), cytoplasmic + KLMA 50197 peptide + 109 s_1583 + 93 s_1591  (cytoplasm)

15355. r_KLMA_50217_peptide_translation
   639 ATP + 1278 H2O + 639 GTP + 14 Val-tRNA(Val) + 21 Ile-tRNA(Ile) + 31 Leu-tRNA(Leu) + 2 Trp-tRNA(Trp) + 9 Met-tRNA(Met) + 4 Cys-tRNA(Cys) + 9 His-tRNA(His) + 12 Tyr-tRNA(Tyr) + 13 Ala-tRNA(Ala) + 15 Asn-tRNA(Asn) + 10 Gln-tRNA(Gln) + 24 Gly-tRNA(Gly) + 27 Lys-tRNA(Lys) + 15 Phe-tRNA(Phe) + 13 Pro-tRNA(Pro) + 19 Ser-tRNA(Ser) + 22 Thr-tRNA(Thr) + 21 Asp-tRNA(Asp) + 16 s_0428 + 22 s_0748 -> 1278 H+ + 639 ADP + 1278 phosphate + 639 GDP + 14 tRNA(Val), cytoplasmic + 21 tRNA(Ile), cytoplasmic + 31 tRNA(Leu), cytoplasmic + 2 tRNA(Trp), cytoplasmic + 9 tRNA(Met), cytoplasmic + 4 tRNA(Cys), cytoplasmic + 9 tRNA(His), cytoplasmic + 12 tRNA(Tyr), cytoplasmic + 13 tRNA(Ala), cytoplasmic + 15 tRNA(Asn), cytoplasmic + 10 tRNA(Gln), cytoplasmic + 24 tRNA(Gly), cytoplasmic + 27 tRNA(Lys), cytoplasmic + 15 tRNA(Phe), cytoplasmic + 13 tRNA(Pro), cytoplasmic + 19 tRNA(Ser), cytoplasmic + 22 tRNA(Thr), cytoplasmic + 21 tRNA(Asp), cytoplasmic + KLMA 50217 peptide + 16 s_1583 + 22 s_1591  (cytoplasm)

15356. r_KLMA_50226_peptide_translation
   423 ATP + 846 H2O + 423 GTP + 18 Val-tRNA(Val) + 13 Ile-tRNA(Ile) + 22 Leu-tRNA(Leu) + 2 Trp-tRNA(Trp) + 4 Met-tRNA(Met) + Cys-tRNA(Cys) + 2 His-tRNA(His) + 8 Tyr-tRNA(Tyr) + 8 Ala-tRNA(Ala) + 8 Asn-tRNA(Asn) + 9 Gln-tRNA(Gln) + 14 Gly-tRNA(Gly) + 15 Lys-tRNA(Lys) + 11 Phe-tRNA(Phe) + 9 Pro-tRNA(Pro) + 17 Ser-tRNA(Ser) + 9 Thr-tRNA(Thr) + 17 Asp-tRNA(Asp) + 11 s_0428 + 13 s_0748 -> 846 H+ + 423 ADP + 846 phosphate + 423 GDP + 18 tRNA(Val), cytoplasmic + 13 tRNA(Ile), cytoplasmic + 22 tRNA(Leu), cytoplasmic + 2 tRNA(Trp), cytoplasmic + 4 tRNA(Met), cytoplasmic + tRNA(Cys), cytoplasmic + 2 tRNA(His), cytoplasmic + 8 tRNA(Tyr), cytoplasmic + 8 tRNA(Ala), cytoplasmic + 8 tRNA(Asn), cytoplasmic + 9 tRNA(Gln), cytoplasmic + 14 tRNA(Gly), cytoplasmic + 15 tRNA(Lys), cytoplasmic + 11 tRNA(Phe), cytoplasmic + 9 tRNA(Pro), cytoplasmic + 17 tRNA(Ser), cytoplasmic + 9 tRNA(Thr), cytoplasmic + 17 tRNA(Asp), cytoplasmic + KLMA 50226 peptide + 11 s_1583 + 13 s_1591  (cytoplasm)

15357. r_KLMA_50229_peptide_translation
   421 ATP + 842 H2O + 421 GTP + 12 Val-tRNA(Val) + 24 Ile-tRNA(Ile) + 18 Leu-tRNA(Leu) + 8 Met-tRNA(Met) + 3 Cys-tRNA(Cys) + 6 His-tRNA(His) + 11 Tyr-tRNA(Tyr) + 11 Ala-tRNA(Ala) + 11 Asn-tRNA(Asn) + 6 Gln-tRNA(Gln) + 10 Gly-tRNA(Gly) + 15 Lys-tRNA(Lys) + 4 Phe-tRNA(Phe) + 8 Pro-tRNA(Pro) + 19 Ser-tRNA(Ser) + 4 Thr-tRNA(Thr) + 13 Asp-tRNA(Asp) + 7 s_0428 + 20 s_0748 -> 842 H+ + 421 ADP + 842 phosphate + 421 GDP + 12 tRNA(Val), cytoplasmic + 24 tRNA(Ile), cytoplasmic + 18 tRNA(Leu), cytoplasmic + 8 tRNA(Met), cytoplasmic + 3 tRNA(Cys), cytoplasmic + 6 tRNA(His), cytoplasmic + 11 tRNA(Tyr), cytoplasmic + 11 tRNA(Ala), cytoplasmic + 11 tRNA(Asn), cytoplasmic + 6 tRNA(Gln), cytoplasmic + 10 tRNA(Gly), cytoplasmic + 15 tRNA(Lys), cytoplasmic + 4 tRNA(Phe), cytoplasmic + 8 tRNA(Pro), cytoplasmic + 19 tRNA(Ser), cytoplasmic + 4 tRNA(Thr), cytoplasmic + 13 tRNA(Asp), cytoplasmic + KLMA 50229 peptide + 7 s_1583 + 20 s_1591  (cytoplasm)

15358. r_KLMA_50231_peptide_translation
   789 ATP + 1578 H2O + 789 GTP + 27 Val-tRNA(Val) + 20 Ile-tRNA(Ile) + 41 Leu-tRNA(Leu) + 3 Trp-tRNA(Trp) + 10 Met-tRNA(Met) + 2 Cys-tRNA(Cys) + 9 His-tRNA(His) + 14 Tyr-tRNA(Tyr) + 33 Ala-tRNA(Ala) + 16 Asn-tRNA(Asn) + 20 Gln-tRNA(Gln) + 31 Gly-tRNA(Gly) + 27 Lys-tRNA(Lys) + 14 Phe-tRNA(Phe) + 17 Pro-tRNA(Pro) + 27 Ser-tRNA(Ser) + 25 Thr-tRNA(Thr) + 20 Asp-tRNA(Asp) + 16 s_0428 + 22 s_0748 -> 1578 H+ + 789 ADP + 1578 phosphate + 789 GDP + 27 tRNA(Val), cytoplasmic + 20 tRNA(Ile), cytoplasmic + 41 tRNA(Leu), cytoplasmic + 3 tRNA(Trp), cytoplasmic + 10 tRNA(Met), cytoplasmic + 2 tRNA(Cys), cytoplasmic + 9 tRNA(His), cytoplasmic + 14 tRNA(Tyr), cytoplasmic + 33 tRNA(Ala), cytoplasmic + 16 tRNA(Asn), cytoplasmic + 20 tRNA(Gln), cytoplasmic + 31 tRNA(Gly), cytoplasmic + 27 tRNA(Lys), cytoplasmic + 14 tRNA(Phe), cytoplasmic + 17 tRNA(Pro), cytoplasmic + 27 tRNA(Ser), cytoplasmic + 25 tRNA(Thr), cytoplasmic + 20 tRNA(Asp), cytoplasmic + KLMA 50231 peptide + 16 s_1583 + 22 s_1591  (cytoplasm)

15359. r_KLMA_50232_peptide_translation
   1169 ATP + 2338 H2O + 1169 GTP + 46 Val-tRNA(Val) + 50 Ile-tRNA(Ile) + 63 Leu-tRNA(Leu) + 11 Trp-tRNA(Trp) + 12 Met-tRNA(Met) + 14 Cys-tRNA(Cys) + 8 His-tRNA(His) + 24 Tyr-tRNA(Tyr) + 43 Ala-tRNA(Ala) + 20 Asn-tRNA(Asn) + 14 Gln-tRNA(Gln) + 46 Gly-tRNA(Gly) + 27 Lys-tRNA(Lys) + 38 Phe-tRNA(Phe) + 20 Pro-tRNA(Pro) + 58 Ser-tRNA(Ser) + 24 Thr-tRNA(Thr) + 20 Asp-tRNA(Asp) + 23 s_0428 + 23 s_0748 -> 2338 H+ + 1169 ADP + 2338 phosphate + 1169 GDP + 46 tRNA(Val), cytoplasmic + 50 tRNA(Ile), cytoplasmic + 63 tRNA(Leu), cytoplasmic + 11 tRNA(Trp), cytoplasmic + 12 tRNA(Met), cytoplasmic + 14 tRNA(Cys), cytoplasmic + 8 tRNA(His), cytoplasmic + 24 tRNA(Tyr), cytoplasmic + 43 tRNA(Ala), cytoplasmic + 20 tRNA(Asn), cytoplasmic + 14 tRNA(Gln), cytoplasmic + 46 tRNA(Gly), cytoplasmic + 27 tRNA(Lys), cytoplasmic + 38 tRNA(Phe), cytoplasmic + 20 tRNA(Pro), cytoplasmic + 58 tRNA(Ser), cytoplasmic + 24 tRNA(Thr), cytoplasmic + 20 tRNA(Asp), cytoplasmic + KLMA 50232 peptide + 23 s_1583 + 23 s_1591  (cytoplasm)

15360. r_KLMA_50233_peptide_translation
   1347 ATP + 2694 H2O + 1347 GTP + 51 Val-tRNA(Val) + 53 Ile-tRNA(Ile) + 71 Leu-tRNA(Leu) + 11 Trp-tRNA(Trp) + 22 Met-tRNA(Met) + 3 Cys-tRNA(Cys) + 12 His-tRNA(His) + 27 Tyr-tRNA(Tyr) + 49 Ala-tRNA(Ala) + 23 Asn-tRNA(Asn) + 16 Gln-tRNA(Gln) + 46 Gly-tRNA(Gly) + 29 Lys-tRNA(Lys) + 26 Phe-tRNA(Phe) + 33 Pro-tRNA(Pro) + 57 Ser-tRNA(Ser) + 47 Thr-tRNA(Thr) + 22 Asp-tRNA(Asp) + 33 s_0428 + 42 s_0748 -> 2694 H+ + 1347 ADP + 2694 phosphate + 1347 GDP + 51 tRNA(Val), cytoplasmic + 53 tRNA(Ile), cytoplasmic + 71 tRNA(Leu), cytoplasmic + 11 tRNA(Trp), cytoplasmic + 22 tRNA(Met), cytoplasmic + 3 tRNA(Cys), cytoplasmic + 12 tRNA(His), cytoplasmic + 27 tRNA(Tyr), cytoplasmic + 49 tRNA(Ala), cytoplasmic + 23 tRNA(Asn), cytoplasmic + 16 tRNA(Gln), cytoplasmic + 46 tRNA(Gly), cytoplasmic + 29 tRNA(Lys), cytoplasmic + 26 tRNA(Phe), cytoplasmic + 33 tRNA(Pro), cytoplasmic + 57 tRNA(Ser), cytoplasmic + 47 tRNA(Thr), cytoplasmic + 22 tRNA(Asp), cytoplasmic + KLMA 50233 peptide + 33 s_1583 + 42 s_1591  (cytoplasm)

15361. r_KLMA_50235_peptide_translation
   1359 ATP + 2718 H2O + 1359 GTP + 42 Val-tRNA(Val) + 49 Ile-tRNA(Ile) + 70 Leu-tRNA(Leu) + 13 Trp-tRNA(Trp) + 11 Met-tRNA(Met) + 9 Cys-tRNA(Cys) + 17 His-tRNA(His) + 32 Tyr-tRNA(Tyr) + 44 Ala-tRNA(Ala) + 36 Asn-tRNA(Asn) + 20 Gln-tRNA(Gln) + 35 Gly-tRNA(Gly) + 49 Lys-tRNA(Lys) + 38 Phe-tRNA(Phe) + 30 Pro-tRNA(Pro) + 40 Ser-tRNA(Ser) + 40 Thr-tRNA(Thr) + 32 Asp-tRNA(Asp) + 29 s_0428 + 43 s_0748 -> 2718 H+ + 1359 ADP + 2718 phosphate + 1359 GDP + 42 tRNA(Val), cytoplasmic + 49 tRNA(Ile), cytoplasmic + 70 tRNA(Leu), cytoplasmic + 13 tRNA(Trp), cytoplasmic + 11 tRNA(Met), cytoplasmic + 9 tRNA(Cys), cytoplasmic + 17 tRNA(His), cytoplasmic + 32 tRNA(Tyr), cytoplasmic + 44 tRNA(Ala), cytoplasmic + 36 tRNA(Asn), cytoplasmic + 20 tRNA(Gln), cytoplasmic + 35 tRNA(Gly), cytoplasmic + 49 tRNA(Lys), cytoplasmic + 38 tRNA(Phe), cytoplasmic + 30 tRNA(Pro), cytoplasmic + 40 tRNA(Ser), cytoplasmic + 40 tRNA(Thr), cytoplasmic + 32 tRNA(Asp), cytoplasmic + KLMA 50235 peptide + 29 s_1583 + 43 s_1591  (cytoplasm)

15362. r_KLMA_50241_peptide_translation
   453 ATP + 906 H2O + 453 GTP + 12 Val-tRNA(Val) + 11 Ile-tRNA(Ile) + 14 Leu-tRNA(Leu) + 7 Trp-tRNA(Trp) + 3 Met-tRNA(Met) + 2 Cys-tRNA(Cys) + 3 His-tRNA(His) + 4 Tyr-tRNA(Tyr) + 13 Ala-tRNA(Ala) + 8 Asn-tRNA(Asn) + 8 Gln-tRNA(Gln) + 9 Gly-tRNA(Gly) + 18 Lys-tRNA(Lys) + 15 Phe-tRNA(Phe) + 12 Pro-tRNA(Pro) + 21 Ser-tRNA(Ser) + 11 Thr-tRNA(Thr) + 14 Asp-tRNA(Asp) + 18 s_0428 + 23 s_0748 -> 906 H+ + 453 ADP + 906 phosphate + 453 GDP + 12 tRNA(Val), cytoplasmic + 11 tRNA(Ile), cytoplasmic + 14 tRNA(Leu), cytoplasmic + 7 tRNA(Trp), cytoplasmic + 3 tRNA(Met), cytoplasmic + 2 tRNA(Cys), cytoplasmic + 3 tRNA(His), cytoplasmic + 4 tRNA(Tyr), cytoplasmic + 13 tRNA(Ala), cytoplasmic + 8 tRNA(Asn), cytoplasmic + 8 tRNA(Gln), cytoplasmic + 9 tRNA(Gly), cytoplasmic + 18 tRNA(Lys), cytoplasmic + 15 tRNA(Phe), cytoplasmic + 12 tRNA(Pro), cytoplasmic + 21 tRNA(Ser), cytoplasmic + 11 tRNA(Thr), cytoplasmic + 14 tRNA(Asp), cytoplasmic + KLMA 50241 peptide + 18 s_1583 + 23 s_1591  (cytoplasm)

15363. r_KLMA_50250_peptide_translation
   1845 ATP + 3690 H2O + 1845 GTP + 66 Val-tRNA(Val) + 83 Ile-tRNA(Ile) + 106 Leu-tRNA(Leu) + 15 Trp-tRNA(Trp) + 22 Met-tRNA(Met) + 4 Cys-tRNA(Cys) + 25 His-tRNA(His) + 46 Tyr-tRNA(Tyr) + 50 Ala-tRNA(Ala) + 49 Asn-tRNA(Asn) + 28 Gln-tRNA(Gln) + 46 Gly-tRNA(Gly) + 46 Lys-tRNA(Lys) + 73 Phe-tRNA(Phe) + 33 Pro-tRNA(Pro) + 64 Ser-tRNA(Ser) + 49 Thr-tRNA(Thr) + 43 Asp-tRNA(Asp) + 29 s_0428 + 45 s_0748 -> 3690 H+ + 1845 ADP + 3690 phosphate + 1845 GDP + 66 tRNA(Val), cytoplasmic + 83 tRNA(Ile), cytoplasmic + 106 tRNA(Leu), cytoplasmic + 15 tRNA(Trp), cytoplasmic + 22 tRNA(Met), cytoplasmic + 4 tRNA(Cys), cytoplasmic + 25 tRNA(His), cytoplasmic + 46 tRNA(Tyr), cytoplasmic + 50 tRNA(Ala), cytoplasmic + 49 tRNA(Asn), cytoplasmic + 28 tRNA(Gln), cytoplasmic + 46 tRNA(Gly), cytoplasmic + 46 tRNA(Lys), cytoplasmic + 73 tRNA(Phe), cytoplasmic + 33 tRNA(Pro), cytoplasmic + 64 tRNA(Ser), cytoplasmic + 49 tRNA(Thr), cytoplasmic + 43 tRNA(Asp), cytoplasmic + KLMA 50250 peptide + 29 s_1583 + 45 s_1591  (cytoplasm)

15364. r_KLMA_50258_peptide_translation
   915 ATP + 1830 H2O + 915 GTP + 36 Val-tRNA(Val) + 35 Ile-tRNA(Ile) + 34 Leu-tRNA(Leu) + 8 Trp-tRNA(Trp) + 13 Met-tRNA(Met) + 5 Cys-tRNA(Cys) + 9 His-tRNA(His) + 22 Tyr-tRNA(Tyr) + 25 Ala-tRNA(Ala) + 19 Asn-tRNA(Asn) + 19 Gln-tRNA(Gln) + 22 Gly-tRNA(Gly) + 31 Lys-tRNA(Lys) + 12 Phe-tRNA(Phe) + 19 Pro-tRNA(Pro) + 30 Ser-tRNA(Ser) + 23 Thr-tRNA(Thr) + 26 Asp-tRNA(Asp) + 30 s_0428 + 39 s_0748 -> 1830 H+ + 915 ADP + 1830 phosphate + 915 GDP + 36 tRNA(Val), cytoplasmic + 35 tRNA(Ile), cytoplasmic + 34 tRNA(Leu), cytoplasmic + 8 tRNA(Trp), cytoplasmic + 13 tRNA(Met), cytoplasmic + 5 tRNA(Cys), cytoplasmic + 9 tRNA(His), cytoplasmic + 22 tRNA(Tyr), cytoplasmic + 25 tRNA(Ala), cytoplasmic + 19 tRNA(Asn), cytoplasmic + 19 tRNA(Gln), cytoplasmic + 22 tRNA(Gly), cytoplasmic + 31 tRNA(Lys), cytoplasmic + 12 tRNA(Phe), cytoplasmic + 19 tRNA(Pro), cytoplasmic + 30 tRNA(Ser), cytoplasmic + 23 tRNA(Thr), cytoplasmic + 26 tRNA(Asp), cytoplasmic + KLMA 50258 peptide + 30 s_1583 + 39 s_1591  (cytoplasm)

15365. r_KLMA_50260_peptide_translation
   693 ATP + 1386 H2O + 693 GTP + 17 Val-tRNA(Val) + 11 Ile-tRNA(Ile) + 29 Leu-tRNA(Leu) + 8 Trp-tRNA(Trp) + 9 Met-tRNA(Met) + 2 Cys-tRNA(Cys) + 8 His-tRNA(His) + 14 Tyr-tRNA(Tyr) + 35 Ala-tRNA(Ala) + 29 Asn-tRNA(Asn) + 12 Gln-tRNA(Gln) + 27 Gly-tRNA(Gly) + 30 Lys-tRNA(Lys) + 18 Phe-tRNA(Phe) + 14 Pro-tRNA(Pro) + 14 Ser-tRNA(Ser) + 16 Thr-tRNA(Thr) + 18 Asp-tRNA(Asp) + 11 s_0428 + 24 s_0748 -> 1386 H+ + 693 ADP + 1386 phosphate + 693 GDP + 17 tRNA(Val), cytoplasmic + 11 tRNA(Ile), cytoplasmic + 29 tRNA(Leu), cytoplasmic + 8 tRNA(Trp), cytoplasmic + 9 tRNA(Met), cytoplasmic + 2 tRNA(Cys), cytoplasmic + 8 tRNA(His), cytoplasmic + 14 tRNA(Tyr), cytoplasmic + 35 tRNA(Ala), cytoplasmic + 29 tRNA(Asn), cytoplasmic + 12 tRNA(Gln), cytoplasmic + 27 tRNA(Gly), cytoplasmic + 30 tRNA(Lys), cytoplasmic + 18 tRNA(Phe), cytoplasmic + 14 tRNA(Pro), cytoplasmic + 14 tRNA(Ser), cytoplasmic + 16 tRNA(Thr), cytoplasmic + 18 tRNA(Asp), cytoplasmic + KLMA 50260 peptide + 11 s_1583 + 24 s_1591  (cytoplasm)